Lysine biosynthesis in an organism or community that the file does not name
Subsystem of Kiwi (AsaLap/PlantGEMs), a genome-scale metabolic model of an organism or community that the file does not name. It holds 8 reactions and 14 genes.

- ATP_c + L-Aspartate_c ⇌ 4-Phospho-L-aspartate + ADP_c in the cytosol. bifunctional aspartate kinase/homoserine dehydrogenase / AK-HSDH (EC 1.1.1.3), encoded by PSS21078 or PSS36214 or PSS36214 or PSS21078.
- L-Homoserine + NAD+ ⇌ L-Aspartate 4-semialdehyde + NADH + H+_c in the cytosol. bifunctional aspartate kinase/homoserine dehydrogenase / AK-HSDH (EC 1.1.1.3), encoded by PSS21078 or PSS36214 or PSS36214 or PSS21078.
- L-2,3-Dihydrodipicolinate + NADH + H+_c → 2,3,4,5-Tetrahydrodipicolinate + NAD+ in the cytosol. dihydrodipicolinate reductase-related protein (EC 1.3.1.26), encoded by PSR93407.
- LL-2,6-Diaminoheptanedioate + 2-Oxoglutarate_c ⇌ 2,3,4,5-Tetrahydrodipicolinate + L-Glutamate_c + H2O_c in the cytosol. LL-diaminopimelate aminotransferase (EC 2.6.1.83), encoded by PSS19288 or PSS02825 or PSS29201.
- L-Aspartate 4-semialdehyde + Pyruvate_c → L-2,3-Dihydrodipicolinate + 2 H2O_c in the cytosol. dihydrodipicolinate synthase 2 (DHDPS2) (EC 4.2.1.52), encoded by PSS11811.
- LL-2,6-Diaminoheptanedioate ⇌ meso-2,6-Diaminoheptanedioate in the cytosol. diaminopimelate epimerase family protein (EC 5.1.1.7), encoded by PSR98247 or PSS09896.
- meso-2,6-Diaminoheptanedioate → L-Lysine + CO2_c in the cytosol. diaminopimelate decarboxylase, putative / DAP carboxylase, putative (EC 4.1.1.20), encoded by PSS29447 or PSS29447.
- tRNA(Lys)_c + ATP_c + L-Lysine → L-Lysyl-tRNA(Lys)_c + AMP_c + Pyrophosphate_c in the cytosol. lysyl-tRNA synthetase, putative / lysine--tRNA ligase, putative (EC 6.1.1.6), encoded by PSS14700 or PSR94737 or PSR90270 or PSR86911.

Genes: PSS29447, PSS21078, PSS36214, PSS11811, PSR98247, PSS09896, PSS14700, PSR94737, PSR90270, PSR86911, PSR93407, PSS19288, PSS02825, PSS29201